S73_minglc_871_04-11-2021 (andreas-wagner-uzh/community-assembly-2022): Cysteine and methionine metabolism
Organism: an organism or community that the file does not name
11 reactions.
The model file names no subsystems; reactions are grouped by the subsystem or pathway that their identifiers have in BiGG, VMH, KEGG or MetaCyc, so a group may be only a fragment of its pathway.

- O2 + L-Cysteine -> 3sala in the cytosol. L-Cysteine:oxygen oxidoreductase, no gene assigned.
- 2-Oxoglutarate + 3sala -> L-Glutamate + 3-Sulfinopyruvate in the cytosol. 3-Sulfino-L-alanine:2-oxoglutarate aminotransferase, no gene assigned.
- 2-Oxoglutarate + L-Cysteate <-> L-Glutamate + 3-Sulfopyruvate in the cytosol. L-Cysteate:2-oxoglutarate aminotransferase, no gene assigned.
- NAD + (S)-3-Sulfolactate <-> NADH + H+ + 3-Sulfopyruvate in the cytosol. (R)-2-Hydroxyacid:NAD+ oxidoreductase, no gene assigned.
- H2O + NAD + 3sala -> NADH + NH3 + H+ + 3-Sulfinopyruvate in the cytosol. rxn01905, no gene assigned.
- L-Cysteine + O-Acetyl-L-homoserine -> Acetate + (2R)-2-azaniumyl-4-{[(2R)-2-azaniumyl-2-carboxylatoethyl]sulfanyl}butanoate in the cytosol. O-Acetyl-L-homoserine succinate-lyase (adding cysteine), no gene assigned.
- H2O + S-Adenosyl-homocysteine -> Homocysteine + adn in the cytosol. S-Adenosyl-L-homocysteine hydrolase, no gene assigned.
- H2S + O-Succinyl-L-homoserine -> Succinate + Homocysteine in the cytosol. O-Succinyl-L-homoserine succinate-lyase (adding cysteine), no gene assigned.
- H2O + O-Succinyl-L-homoserine -> NH3 + Succinate + 2-Oxobutyrate in the cytosol. O-Succinyl-L-homoserine succinate-lyase (adding cysteine), no gene assigned.
- S-Adenosyl-L-methionine -> 5mta + 1-Aminocyclopropane-1-carboxylate in the cytosol. S-Adenosyl-L-methionine methylthioadenosine-lyase, no gene assigned.
- O2 + L-Ascorbate + 1-Aminocyclopropane-1-carboxylate -> 2 H2O + CO2 + H+ + HCN + Dehydroascorbate + Ethylene in the cytosol. 1-aminocyclopropane-1-carboxylate oxygenase (ethylene-forming), no gene assigned.